Path2Models BMID000000142540: Nicotinate and nicotinamide metabolism
Organism: Mycobacterium tuberculosis str. Beijing/NITR203
17 reactions and 15 genes.
The model assigns no subsystems; reactions are grouped by the KEGG pathway of their KEGG reaction, so a group may be only a fragment of its pathway. Arrows are two-way because the pipeline did not curate directions.

- H(+) + hydrogen peroxide + Iminoaspartate <=> dioxygen + L-aspartate(1-) in the intracellular. L-aspartate:oxygen oxidoreductase (EC 1.4.3.16), encoded by J112_08545.
- H(+) + H(+) + Iminoaspartate + NADPH <=> L-aspartate(1-) + NADP(+) in the intracellular. L-aspartate:NADP+ oxidoreductase (deaminating) (EC 1.4.1.21), encoded by J112_08545.
- H(+) + H(+) + NADH(2-) + Iminoaspartate <=> L-aspartate(1-) + NAD(+) in the intracellular. L-aspartate:NAD+ oxidoreductase (deaminating) (EC 1.4.1.21), encoded by J112_08545.
- H2O + ATP + deamido-NAD(2-) + L-glutamine zwitterion <=> H(+) + diphosphate(3-) + AMP + NAD(+) + L-glutamate in the intracellular. Deamido-NAD+:L-glutamine amido-ligase (AMP-forming) (EC 6.3.1.5, 6.3.5.1), encoded by J112_13100.
- H2O + NAD(+) <=> 2 H(+) + AMP + beta-nicotinamide D-ribonucleotide in the intracellular. NAD+ phosphohydrolase (EC 3.6.1.22, 3.6.1.9, 6.5.1.2), encoded by J112_17170.
- H(+) + ATP + beta-nicotinamide D-ribonucleotide <=> diphosphate(3-) + NAD(+) in the intracellular. ATP:nicotinamide-nucleotide adenylyltransferase (EC 2.7.7.1, 2.7.7.18), encoded by J112_12990.
- H(+) + NADP(+) + ADP <=> ATP + NAD(+) in the intracellular. ATP:NAD+ 2'-phosphotransferase (EC 2.7.1.23), encoded by J112_09045 or J112_00860 or J112_00865 or J112_00870 or J112_14535.
- NADPH + NAD(+) <=> NADH(2-) + NADP(+) in the intracellular. NADPH:NAD+ oxidoreductase (EC 1.6.1.1, 1.6.1.2), encoded by J112_14535 or J112_00860 or J112_00865 or J112_00870 or J112_09045.
- H(+) + diphosphate(3-) + AMP + NAD(+) <=> NH4(+) + ATP + deamido-NAD(2-) in the intracellular. deamido-NAD+:ammonia ligase (AMP-forming) (EC 6.3.1.5, 6.3.5.1), encoded by J112_13100.
- H2O + deamido-NAD(2-) <=> 2 H(+) + AMP + nicotinate beta-D-ribonucleotide in the intracellular. Deamino-NAD+ nucleotidohydrolase (EC 3.6.1.22, 3.6.1.9), encoded by J112_17170.
- 2 H(+) + 5-phosphoribosyl diphosphate + quinolinate(2-) <=> diphosphate(3-) + CO(2) + nicotinate beta-D-ribonucleotide in the intracellular. Nicotinate-nucleotide:pyrophosphate phosphoribosyltransferase (carboxylating) (EC 2.4.2.19), encoded by J112_08550.
- H(+) + nicotinate beta-D-ribonucleotide + ATP <=> diphosphate(3-) + deamido-NAD(2-) in the intracellular. ATP:nicotinamide-nucleotide adenylyltransferase (EC 2.7.7.1, 2.7.7.18), encoded by J112_12990.
- H(+) + nicotinate + 5-phosphoribosyl diphosphate <=> diphosphate(3-) + nicotinate beta-D-ribonucleotide in the intracellular. Nicotinate D-ribonucleotide:diphosphate phosphoribosyltransferase (EC 2.4.2.11), encoded by J112_03075 or J112_07175.
- H2O + nicotinamide <=> NH4(+) + nicotinate in the intracellular. Nicotinamide amidohydrolase (EC 3.5.1.19), encoded by J112_10930.
- H(+) + nicotinate + alpha-D-ribose 1-phosphate(2-) <=> beta-D-ribosylnicotinate + phosphate in the intracellular. Nicotinate D-ribonucleoside:orthophosphate ribosyltransferase (EC 2.4.2.1), encoded by J112_17765.
- Iminoaspartate + glycerone phosphate <=> 2 H2O + quinolinate(2-) + phosphate in the intracellular. glycerone phosphate:iminosuccinate alkyltransferase (cyclizing) (EC 2.5.1.72), encoded by J112_08540.
- H(+) + nicotinamide + alpha-D-ribose 1-phosphate(2-) <=> beta-nicotinamide D-riboside + phosphate in the intracellular. N-Ribosylnicotinamide:orthophosphate ribosyltransferase (EC 2.4.2.1), encoded by J112_17765.